Two-component system - Enterobacter sp. SGAir0187
KEGG pathway lni02020
Organism: Enterobacter sp. SGAir0187 (Prokaryotes > Bacteria > Enterobacteria > Enterobacter)
Genes are placed on KEGG's reference pathway by orthology. The organism may not use every step.
Class: Environmental Information Processing > Signal transduction

[Interactions and regulation (reference wiring, genes placed by orthology)]
  Orthophosphate is linked to phoR (relation type not given).
  phoR activates phoB by phosphorylation.
  phoB induces expression of CWR52_07525 [ALP].
  Nitrate/Nitrite is linked to narX and narQ (relation type not given).
  narX activates narL by phosphorylation.
  narL represses expression of CWR52_10495 [frdA], CWR52_10500 [frdB], frdC and frdD.
  narL induces expression of CWR52_00550 [narG]/CWR52_22230 [narG], narH, narJ/CWR52_00540 [narJ], narI, fdnG/CWR52_00620 [fdnG], fdxH and CWR52_00635 [fdnI].
  narQ activates narL by phosphorylation.
  Magnesium cation is linked to phoQ (relation type not given).
  phoQ activates CWR52_03425 [phoP] by phosphorylation.
  Polymyxin B is linked to phoQ (relation type not given).
  Potassium cation is linked to envZ (relation type not given).
  envZ activates CWR52_14150 [ompR] by phosphorylation.
  CWR52_14150 [ompR] induces expression of ompC and ompF.
  D-Glucose 6-phosphate is linked to CWR52_12315 [uhpC] (relation type not given).
  CWR52_12315 [uhpC] activates uhpB.
  uhpB activates uhpA by phosphorylation.
  uhpA induces expression of CWR52_12310 [uhpT].
  rstB activates rstA by phosphorylation.
  cpxA activates cpxR by phosphorylation.
  cpxR induces expression of degP and mzrA.
  mzrA activates envZ.
  D-Glucose is linked to the complex of rcsC + rcsF (relation type not given).
  The complex of rcsC + rcsF activates rcsD by phosphorylation.
  rcsD activates the complex of rcsA + rcsB/CWR52_10140 [rcsB] by phosphorylation.
  sdiA activates uvrY.
  csrA induces expression of barA.
  barA activates uvrY by phosphorylation.
  Fe3+ is linked to pmrB (relation type not given).
  pmrB activates CWR52_15230 [basR] by phosphorylation.
  CWR52_15230 [basR] induces expression of CWR52_13970 [arnB].
  Copper is linked to CWR52_00945 [cusS] (relation type not given).
  CWR52_00945 [cusS] activates CWR52_00950 [cusR] by phosphorylation.
  CWR52_00950 [cusR] induces expression of CWR52_00955 [cusC], CWR52_00960 [cusF], CWR52_00965 [cusB] and CWR52_00970 [cusA].
  baeS activates baeR by phosphorylation.
  baeR induces expression of CWR52_20280 [mdtD] and acrD.
  baeR represses expression of mdtA, mdtB and mdtC.
  L-Noradrenaline/L-Adrenaline activates qseC.
  qseC activates qseB by phosphorylation.
  qseB induces expression of CWR52_21025 [fliC]/CWR52_21030 [fliC], CWR52_21060 [fliA], motA, flhD and flhC.
  Potassium cation activates kdbD.
  kdbD activates kdpE by phosphorylation.
  kdpE induces expression of kdpA, kdpB, kdpC and CWR52_05925 [kdpF].
  Ubiquinone/Menaquinone/2-Demethylmenaquinone inhibits arcB.
  arcB activates arcA by phosphorylation.
  glnD activates CWR52_18305 [glnB].
  CWR52_18305 [glnB] activates CWR52_12795 [glnL].
  CWR52_12795 [glnL] activates CWR52_12790 [glnG] by phosphorylation.
  CWR52_12790 [glnG] induces expression of CWR52_12805 [glnA].
  Nitrogen is linked to CWR52_12795 [glnL] (relation type not given).
  L-Noradrenaline/L-Adrenaline is linked to qseC (relation type not given).
  qseC indirectly activates CWR52_18290 [glrK].
  CWR52_18290 [glrK] activates the complex of glrR + CWR52_15125 [rpoN] by phosphorylation.
  The complex of cheA + CWR52_00360 [aer] group (CWR52_00360 [aer], CWR52_15715 [aer], CWR52_01095 [tsr], CWR52_09195 [tsr], CWR52_09920 [tsr], CWR52_10255 [tsr], CWR52_15720 [tar], CWR52_21345 [tar], CWR52_00815 [trg], CWR52_01430 [trg], CWR52_21350 [tap], CWR52_01910 [mcp], CWR52_02250 [mcp], CWR52_03475 [mcp], CWR52_10360 [mcp], CWR52_16230 [mcp], CWR52_16260 [mcp], CWR52_22165 [mcp]) + cheW activates CWR52_21365 [cheY], CWR52_21360 [cheB] and CWR52_19610 [cheV] by phosphorylation.
  CWR52_21360 [cheB] inhibits CWR52_00360 [aer] group by demethylation.
  cheR activates CWR52_00360 [aer] group by methylation.
  Citrate is linked to CWR52_16365 [dpiB]/CWR52_16815 [dpiB] (relation type not given).
  CWR52_16365 [dpiB]/CWR52_16815 [dpiB] activates CWR52_16360 [dpiA]/CWR52_16810 [dpiA] by phosphorylation.
  CWR52_16360 [dpiA]/CWR52_16810 [dpiA] induces expression of citC, citD, citE, citF, citX and citG.
  Fumarate is linked to dcuS (relation type not given).
  dcuS activates dcuR by phosphorylation.
  dcuR induces expression of CWR52_21245 [dcuB].
  Pyruvate activates CWR52_20120 [btsS].
  CWR52_20120 [btsS] activates yehT by phosphorylation.
  yehT induces expression of CWR52_09260 [btsT].
  Pyruvate activates CWR52_19110 [pyrS].
  CWR52_19110 [pyrS] activates CWR52_19105 [pyrR] by phosphorylation.
  CWR52_19105 [pyrR] induces expression of CWR52_11580 [oxlT].
  flgM inhibits CWR52_21060 [fliA].

[Genes]
  phoR (CWR52_07450): phosphate regulon sensor histidine kinase PhoR [K07636; EC 2.7.13.3]
  phoB (CWR52_07455): phosphate response regulator transcription factor PhoB [K07657]
  CWR52_07525: alkaline phosphatase [K01077; EC 3.1.3.1]
  pstS (CWR52_12570): phosphate ABC transporter substrate-binding protein PstS [K02040]
  phoQ (CWR52_03430): two-component system sensor histidine kinase PhoQ [K07637; EC 2.7.13.3]
  CWR52_03425: two-component system response regulator PhoP [K07660]
  envZ (CWR52_14155): two-component system sensor histidine kinase EnvZ [K07638; EC 2.7.13.3]
  CWR52_14150: DNA-binding response regulator [K07659]
  ompC (CWR52_19735): porin [K09475]
  ompF (CWR52_04635): porin OmpF [K09476]
  cpxA (CWR52_13010): envelope stress sensor histidine kinase CpxA [K07640; EC 2.7.13.3]
  cpxR (CWR52_13015): envelope stress response regulator transcription factor CpxR [K07662]
  mzrA (CWR52_15600): EnvZ/OmpR regulon moderator MzrA [K25864]
  rstB (CWR52_02340): two-component system sensor histidine kinase RstB [K07639; EC 2.7.13.3]
  rstA (CWR52_02330): two-component system response regulator RstA [K07661]
  degP (CWR52_08155): serine endoprotease DegP [K04771; EC 3.4.21.107]
  baeS (CWR52_20275): two-component system sensor histidine kinase BaeS [K07642; EC 2.7.13.3]
  baeR (CWR52_20270): two-component system response regulator BaeR [K07664]
  mdtA (CWR52_20295): MdtA/MuxA family multidrug efflux RND transporter periplasmic adaptor subunit [K07799]
  mdtB (CWR52_20290): MdtB/MuxB family multidrug efflux RND transporter permease subunit [K07788]
  mdtC (CWR52_20285): multidrug transporter subunit MdtC [K07789]
  CWR52_20280: MFS transporter [K18326]
  acrD (CWR52_18825): multidrug efflux RND transporter permease AcrD [K18324]
  pmrB (CWR52_15225): two-component system sensor histidine kinase PmrB [K07643; EC 2.7.13.3]
  CWR52_15230: two-component system response regulator PmrA [K07771]
  CWR52_13970: UDP-4-amino-4-deoxy-L-arabinose aminotransferase [K07806; EC 2.6.1.87]
  CWR52_00945: Cu(+)/Ag(+) sensor histidine kinase [K07644; EC 2.7.13.3]
  CWR52_00950: DNA-binding response regulator [K07665]
  CWR52_00955: efflux transporter outer membrane subunit [K07796]
  CWR52_00960: copper ABC transporter substrate-binding protein [K07810]
  CWR52_00965: efflux RND transporter periplasmic adaptor subunit [K07798]
  CWR52_00970: CusA/CzcA family heavy metal efflux RND transporter [K07787]
  qseC (CWR52_16150): two-component system sensor histidine kinase QseC [K07645; EC 2.7.13.3]
  qseB (CWR52_16155): two-component system response regulator QseB [K07666]
  flhD (CWR52_21285): flagellar transcriptional regulator FlhD [K02403]
  flhC (CWR52_21290): flagellar transcriptional regulator FlhC [K02402]
  CWR52_21025: flagellin FliC [K02406]
  CWR52_21030: flagellin FliC [K02406]
  CWR52_21060: RNA polymerase sigma factor FliA [K02405]
  motA (CWR52_21295): flagellar motor stator protein MotA [K02556]
  kdbD (CWR52_05945): two-component system sensor histidine kinase KdbD [K07646; EC 2.7.13.3]
  kdpE (CWR52_05950): two-component system response regulator KdpE [K07667]
  kdpA (CWR52_05930): potassium-transporting ATPase subunit KdpA [K01546]
  kdpB (CWR52_05935): K(+)-transporting ATPase subunit B [K01547; EC 7.2.2.6]
  kdpC (CWR52_05940): potassium-transporting ATPase subunit KdpC [K01548]
  CWR52_05925: potassium-transporting ATPase subunit F [K01545]
  arcB (CWR52_15090): aerobic respiration two-component sensor histidine kinase ArcB [K07648; EC 2.7.13.3]
  arcA (CWR52_08935): two-component system response regulator ArcA [K07773]
  dnaA (CWR52_12480): chromosomal replication initiator protein DnaA [K02313]
  CWR52_04355: D-alanine--poly(phosphoribitol) ligase [K03367; EC 6.1.1.13]
  CWR52_04350: membrane-bound O-acyltransferase [K03739]
  CWR52_04360: acyl carrier protein [K14188; EC 6.1.1.13]
  CWR52_04345: DltD [K03740]
  CWR52_00770: D-alanyl-D-alanine dipeptidase [K08641; EC 3.4.13.22]
  CWR52_06500: TonB-dependent siderophore receptor [K19611]
  CWR52_16365: sensor histidine kinase [K07700; EC 2.7.13.3]
  CWR52_16815: sensor histidine kinase [K07700; EC 2.7.13.3]
  CWR52_16360: response regulator [K07702]
  CWR52_16810: response regulator [K07702]
  citC (CWR52_00490): [citrate (pro-3S)-lyase] ligase [K01910; EC 6.2.1.22]
  citC (CWR52_16380): [citrate (pro-3S)-lyase] ligase [K01910; EC 6.2.1.22]
  citD (CWR52_00495): citrate lyase acyl carrier protein [K01646]
  citD (CWR52_16385): citrate lyase acyl carrier protein [K01646]
  citE (CWR52_00500): citrate (pro-3S)-lyase subunit beta [K01644; EC 4.1.3.34]
  citE (CWR52_16390): citrate (pro-3S)-lyase subunit beta [K01644; EC 4.1.3.34]
  citF (CWR52_00505): citrate lyase subunit alpha [K01643; EC 2.8.3.10]
  citF (CWR52_16395): citrate lyase subunit alpha [K01643; EC 2.8.3.10]
  citX (CWR52_00510): citrate lyase holo-[acyl-carrier protein] synthase [K05964; EC 2.7.7.61]
  citX (CWR52_16400): citrate lyase holo-[acyl-carrier protein] synthase [K05964; EC 2.7.7.61]
  citG (CWR52_00515): triphosphoribosyl-dephospho-CoA synthase CitG [K05966; EC 2.4.2.52]
  citG (CWR52_16405): triphosphoribosyl-dephospho-CoA synthase CitG [K05966; EC 2.4.2.52]
  dcuS (CWR52_20860): two-component system sensor histidine kinase DcuS [K07701; EC 2.7.13.3]
  dcuR (CWR52_20855): two-component system response regulator DcuR [K07703]
  CWR52_21245: anaerobic C4-dicarboxylate transporter [K07792]
  CWR52_00425: NAD-dependent malic enzyme [K00027; EC 1.1.1.38]
  CWR52_00705: NAD-dependent malic enzyme [K00027; EC 1.1.1.38]
  CWR52_00430: malate permease [K11616]
  CWR52_20120: sensor histidine kinase [K27882; EC 2.7.13.3]
  yehT (CWR52_20125): two-component system response regulator YehT [K27883]
  CWR52_09260: carbon starvation protein A [K23676]
  CWR52_19110: sensor histidine kinase [K27884; EC 2.7.13.3]
  CWR52_19105: response regulator transcription factor [K27885]
  CWR52_11580: MFS transporter [K08177]
  narX (CWR52_22220): nitrate/nitrite two-component system sensor histidine kinase NarX [K07673; EC 2.7.13.3]
  narL (CWR52_22215): two-component system response regulator NarL [K07684]
  narQ (CWR52_18830): nitrate/nitrite two-component system sensor histidine kinase NarQ [K07674; EC 2.7.13.3]
  CWR52_00550: nitrate reductase subunit alpha [K00370; EC 1.7.5.1, 1.7.99.-]
  CWR52_22230: nitrate reductase subunit alpha [K00370; EC 1.7.5.1, 1.7.99.-]
  narH (CWR52_00545): nitrate reductase subunit beta [K00371; EC 1.7.5.1, 1.7.99.-]
  narH (CWR52_22235): nitrate reductase subunit beta [K00371; EC 1.7.5.1, 1.7.99.-]
  narI (CWR52_00535): respiratory nitrate reductase subunit gamma [K00374; EC 1.7.5.1, 1.7.99.-]
  narI (CWR52_22245): respiratory nitrate reductase subunit gamma [K00374; EC 1.7.5.1, 1.7.99.-]
  CWR52_00540: nitrate reductase molybdenum cofactor assembly chaperone [K00373]
  narJ (CWR52_22240): nitrate reductase molybdenum cofactor assembly chaperone [K00373]
  CWR52_00620: sulfate ABC transporter substrate-binding protein [K08348; EC 1.17.5.3]
  fdnG (CWR52_00625): formate dehydrogenase-N subunit alpha [K08348; EC 1.17.5.3]
  fdxH (CWR52_00630): formate dehydrogenase subunit beta [K08349]
  CWR52_00635: formate dehydrogenase-N subunit gamma [K08350]
  CWR52_10495: fumarate reductase (quinol) flavoprotein subunit [K00244; EC 1.3.5.1]
  CWR52_10500: succinate dehydrogenase/fumarate reductase iron-sulfur subunit [K00245; EC 1.3.5.1]
  frdC (CWR52_10505): fumarate reductase subunit FrdC [K00246]
  frdD (CWR52_10510): fumarate reductase subunit FrdD [K00247]
  CWR52_12315: MFS transporter [K07783]
  uhpB (CWR52_12320): signal transduction histidine-protein kinase/phosphatase UhpB [K07675; EC 2.7.13.3]
  uhpA (CWR52_12325): transcriptional regulator UhpA [K07686]
  CWR52_12310: hexose-6-phosphate:phosphate antiporter [K07784]
  rcsF (CWR52_07990): Rcs stress response system protein RcsF [K06080]
  rcsC (CWR52_19720): two-component system sensor histidine kinase RcsC [K07677; EC 2.7.13.3]
  rcsD (CWR52_19730): phosphotransferase RcsD [K07676; EC 2.7.13.3]
  rcsA (CWR52_20925): transcriptional regulator RcsA [K07781]
  CWR52_10140: response regulator transcription factor [K07687]
  rcsB (CWR52_19725): transcriptional regulator RcsB [K07687]
  barA (CWR52_17135): two-component sensor histidine kinase BarA [K07678; EC 2.7.13.3]
  uvrY (CWR52_21100): two-component system response regulator UvrY [K07689]
  sdiA (CWR52_21090): transcriptional regulator SdiA [K07782]
  csrA (CWR52_17565): carbon storage regulator [K03563]
  fimZ (CWR52_06790): fimbriae biosynthesis transcriptional regulator FimZ [K07688]
  CWR52_21320: SCPU domain-containing protein [K27078]
  CWR52_21325: SCPU domain-containing protein [K27078]
  CWR52_21340: SCPU domain-containing protein [K27078]
  CWR52_02800: long polar fimbrial chaperone LpfB [K07346]
  CWR52_02865: molecular chaperone [K07346]
  CWR52_05450: molecular chaperone [K07346]
  CWR52_08230: molecular chaperone [K07346]
  CWR52_21330: molecular chaperone [K07346]
  CWR52_21385: molecular chaperone [K07346]
  CWR52_02795: fimbrial biogenesis outer membrane usher protein [K07347]
  CWR52_02860: fimbrial biogenesis outer membrane usher protein [K07347]
  CWR52_05455: fimbrial biogenesis outer membrane usher protein [K07347]
  CWR52_08225: fimbrial biogenesis outer membrane usher protein [K07347]
  CWR52_08310: outer membrane usher protein [K07347]
  CWR52_10080: fimbrial biogenesis outer membrane usher protein [K07347]
  CWR52_10155: fimbrial outer membrane usher protein [K07347]
  CWR52_16550: fimbrial biogenesis outer membrane usher protein [K07347]
  CWR52_21335: fimbrial biogenesis outer membrane usher protein [K07347]
  CWR52_21380: fimbrial biogenesis outer membrane usher protein [K07347]
  glnD (CWR52_08135): bifunctional uridylyltransferase/uridylyl-removing protein GlnD [K00990; EC 2.7.7.59]
  CWR52_18305: nitrogen regulatory protein P-II [K04751]
  CWR52_12795: nitrogen regulation protein NR(II) [K07708; EC 2.7.13.3]
  CWR52_12790: nitrogen regulation protein NR(I) [K07712]
  CWR52_12805: glutamate--ammonia ligase [K01915; EC 6.3.1.2]
  CWR52_02960: acetyl-CoA C-acetyltransferase [K00626; EC 2.3.1.9]
  CWR52_16855: acetyl-CoA C-acetyltransferase [K00626; EC 2.3.1.9]
  CWR52_13815: dicarboxylate/amino acid:cation symporter [K11103]
  CWR52_15125: RNA polymerase factor sigma-54 [K03092]
  CWR52_18290: two component system sensor histidine kinase QseE/GlrK [K07711; EC 2.7.13.3]
  glrR (CWR52_18300): two-component system response regulator GlrR [K07715]
  cheR (CWR52_21355): protein-glutamate O-methyltransferase CheR [K00575; EC 2.1.1.80]
  CWR52_01910: HAMP domain-containing protein [K03406]
  CWR52_02250: HAMP domain-containing protein [K03406]
  CWR52_03475: methyl-accepting chemotaxis protein [K03406]
  CWR52_10360: methyl-accepting chemotaxis protein [K03406]
  CWR52_16230: methyl-accepting chemotaxis protein [K03406]
  CWR52_16260: HAMP domain-containing protein [K03406]
  CWR52_22165: methyl-accepting chemotaxis protein [K03406]
  CWR52_01095: HAMP domain-containing protein [K05874]
  CWR52_09195: methyl-accepting chemotaxis protein [K05874]
  CWR52_09920: methyl-accepting chemotaxis protein [K05874]
  CWR52_10255: HAMP domain-containing protein [K05874]
  CWR52_15720: HAMP domain-containing protein [K05875]
  CWR52_21345: methyl-accepting chemotaxis protein II [K05875]
  CWR52_00815: HAMP domain-containing protein [K05876]
  CWR52_01430: HAMP domain-containing protein [K05876]
  CWR52_21350: methyl-accepting chemotaxis protein IV [K05877]
  CWR52_00360: PAS domain S-box protein [K03776]
  CWR52_15715: PAS domain-containing methyl-accepting chemotaxis protein [K03776]
  cheW (CWR52_21310): chemotaxis protein CheW [K03408]
  cheA (CWR52_21305): chemotaxis protein CheA [K03407; EC 2.7.13.3]
  CWR52_21365: two-component system response regulator [K03413]
  CWR52_21360: chemotaxis response regulator protein-glutamate methylesterase [K03412; EC 3.1.1.61, 3.5.1.44]
  CWR52_19610: chemotaxis signal transduction protein CheV [K03415]
  CWR52_06125: amino acid ABC transporter ATP-binding protein [K10004; EC 7.4.2.1]
  gltK (CWR52_06120): glutamate/aspartate ABC transporter permease GltK [K10002]
  CWR52_06115: amino acid ABC transporter permease [K10003]
  CWR52_06110: amino acid ABC transporter substrate-binding protein [K10001]
  CWR52_14320: cAMP-activated global transcriptional regulator CRP [K10914]
  CWR52_22595: enoyl-CoA hydratase [K13816]
  CWR52_01090: glutaminase [K01425; EC 3.5.1.2]
  CWR52_00220: cytochrome ubiquinol oxidase subunit I [K00425; EC 7.1.1.7]
  CWR52_01375: cytochrome ubiquinol oxidase subunit I [K00425; EC 7.1.1.7]
  cydA (CWR52_05815): cytochrome bd-I ubiquinol oxidase subunit CydA [K00425; EC 7.1.1.7]
  cydB (CWR52_00215): cytochrome d ubiquinol oxidase subunit II [K00426; EC 7.1.1.7]
  cydB (CWR52_01380): cytochrome d ubiquinol oxidase subunit II [K00426; EC 7.1.1.7]
  CWR52_05810: cytochrome d ubiquinol oxidase subunit II [K00426; EC 7.1.1.7]
  cydX (CWR52_05805): cytochrome bd-I oxidase subunit CydX [K00424; EC 7.1.1.7]
  CWR52_10135: anibiotic ABC transporter [K12340]
  tolC (CWR52_16080): outer membrane channel protein TolC [K12340]
  CWR52_20155: polysaccharide export protein [K01991]
  CWR52_20335: polysaccharide export protein [K01991]
  CWR52_20340: low molecular weight protein-tyrosine-phosphatase Wzb [K25307; EC 3.1.3.48]
  CWR52_20165: polysaccharide biosynthesis tyrosine autokinase [K16692; EC 2.7.10.3]
  CWR52_20345: tyrosine-protein kinase Wzc [K16692; EC 2.7.10.3]
  CWR52_13415: UDP-N-acetylglucosamine 2-epimerase (non-hydrolyzing) [K01791; EC 5.1.3.14]
  CWR52_13420: UDP-N-acetyl-D-mannosamine dehydrogenase [K02472; EC 1.1.1.336]
  CWR52_05630: putative acyl-CoA thioester hydrolase [K01051; EC 3.1.1.11]
  flgM (CWR52_03790): anti-sigma-28 factor FlgM [K02398]
